Folate Biosynthesis in Vibrio cholerae O395
Subsystem of Vibrio cholerae O395 SEED model (ModelSEED/ProjectNotebooks), a genome-scale metabolic model of Vibrio cholerae O395. It holds 13 reactions and 12 genes.

1. 2-Amino-4-hydroxy-6-(D-erythro-1,2,3-trihydroxypropyl)-7,8-, EC 4.1.2.25
   Dihydroneopterin <-> Glycolaldehyde + 6-hydroxymethyl dihydropterin  (cytosol)
   Genes: peg.911

2. 2-Amino-4-hydroxy-6-hydroxymethyl-7,8-dihydropteridine:4-, EC 2.5.1.15
   ABEE + 6-hydroxymethyl dihydropterin <-> H2O + Dihydropteroate  (cytosol)
   Genes: peg.1011

3. 7,8-dihydropteroate:L-glutamate ligase (ADP-forming), EC 6.3.2.12
   ATP + L-Glutamate + Dihydropteroate -> ADP + Phosphate + H+ + Dihydrofolate  (cytosol)
   Genes: peg.1305

4. 5,6,7,8-Tetrahydrofolate:NADP+ oxidoreductase, EC 1.5.1.3
   NADP + Tetrahydrofolate <-> NADPH + H+ + Dihydrofolate  (cytosol)
   Genes: peg.3301

5. Dihydrofolate:NADP+ oxidoreductase, EC 1.5.1.3
   NADP + Dihydrofolate <-> NADPH + H+ + Folate  (cytosol)
   Genes: peg.3301

6. 5,10-Methylenetetrahydrofolate:glycine hydroxymethyltransferase, EC 2.1.2.1
   H2O + Glycine + 5-10-Methylenetetrahydrofolate <-> L-Serine + Tetrahydrofolate  (cytosol)
   Genes: peg.1254 or peg.720

7. Tetrahydrofolate:L-glutamate gamma-ligase (ADP-forming), EC 6.3.2.17
   ATP + L-Glutamate + Tetrahydrofolate -> ADP + Phosphate + H+ + THF-L-glutamate  (cytosol)
   Genes: peg.1305

8. Formate:tetrahydrofolate ligase (ADP-forming), EC 3.5.4.9
   ATP + Formate + Tetrahydrofolate <-> ADP + Phosphate + 10-Formyltetrahydrofolate  (cytosol)
   Genes: peg.483

9. 5,10-Methenyltetrahydrofolate 5-hydrolase(decyclizing), EC 3.5.4.9
   H2O + 5-10-Methenyltetrahydrofolate <-> H+ + 10-Formyltetrahydrofolate  (cytosol)
   Genes: peg.2190 or peg.483

10. 5,10-methylenetetrahydrofolate:NADP+ oxidoreductase, EC 1.5.1.5
   NADP + 5-10-Methylenetetrahydrofolate <-> NADPH + 5-10-Methenyltetrahydrofolate  (cytosol)
   Genes: peg.2190

11. chorismate:L-glutamine aminotransferase, EC 2.6.1.85
   L-Glutamine + Chorismate <-> L-Glutamate + ADC  (cytosol)
   Genes: peg.1548 or peg.1659 or peg.2778

12. 4-amino-4-deoxychorismate pyruvate-lyase, EC 4.1.3.38
   ADC -> Pyruvate + H+ + ABEE  (cytosol)
   Genes: peg.2253

13. 2-Amino-4-hydroxy-6-hydroxymethyl-7,8-dihydropteridine-, EC 2.5.1.15
   ABEE + 2-Amino-4-hydroxy-6-hydroxymethyl-7-8-dihydropteridinediphosphate -> PPi + Dihydropteroate  (cytosol)
   Genes: peg.1011

Genes: peg.1011, peg.2253, peg.911, peg.1254, peg.720, peg.2190, peg.1305, peg.483, peg.1548, peg.1659, peg.2778, peg.3301